Phenylpropanoid biosynthesis in an organism or community that the file does not name (part 8 of 19)
Subsystem of irreversible_cochliobolus_maize_leaf_community (niazchebuet/mazie_CH), a genome-scale metabolic model of an organism or community that the file does not name. It holds 142 reactions and 109 genes.
The model file names no subsystems; reactions are grouped by the subsystem or pathway that their identifiers have in BiGG, VMH, KEGG or MetaCyc, so a group may be only a fragment of its pathway.

- Coniferyl Alcohol → Guaiacyl Lignin in the q. Donor hydrogen-peroxide oxidoreductase, encoded by GRMZM2G085967 or GRMZM2G471357 or GRMZM2G085967 or GRMZM2G025441 or GRMZM2G085967 or GRMZM2G442008 or GRMZM2G085967 or GRMZM2G010640 or GRMZM2G085967 or GRMZM2G063435 or GRMZM2G085967 or GRMZM2G089982 or GRMZM2G085967 or GRMZM2G095404 or GRMZM2G085967 or GRMZM2G103342 or GRMZM2G085967 or GRMZM2G136042 or GRMZM2G085967 or GRMZM2G115209 or GRMZM2G085967 or AC205413.4_FG001 or GRMZM2G085967 or AC230013.2_FG002 or GRMZM2G085967 or GRMZM2G023840 or GRMZM2G085967 or GRMZM2G116846 or GRMZM2G085967 or GRMZM2G061230 or GRMZM2G085967 or GRMZM2G103169 or GRMZM2G085967 or GRMZM2G410175 or GRMZM2G085967 or GRMZM2G341934 or GRMZM2G085967 or GRMZM2G150134 or GRMZM2G085967 or GRMZM2G439422 or GRMZM2G085967 or GRMZM2G047456 or GRMZM2G085967 or GRMZM2G116823 or GRMZM2G085967 or GRMZM2G033985 or GRMZM2G085967 or GRMZM2G176085 or GRMZM2G085967 or GRMZM2G177792 or GRMZM2G085967 or GRMZM2G313184 or GRMZM2G085967 or AC197758.3_FG004 or GRMZM2G085967 or AC211164.5_FG004 or GRMZM2G085967 or GRMZM2G085198 or GRMZM2G085967 or GRMZM2G130904 or GRMZM2G085967 or GRMZM2G160327 or GRMZM2G085967 or GRMZM2G448051 or GRMZM2G085967 or GRMZM2G104109 or GRMZM2G471357 or GRMZM2G025441 or GRMZM2G471357 or GRMZM2G442008 or GRMZM2G471357 or GRMZM2G010640 or GRMZM2G471357 or GRMZM2G063435 or GRMZM2G471357 or GRMZM2G089982 or GRMZM2G471357 or GRMZM2G095404 or GRMZM2G471357 or GRMZM2G103342 or GRMZM2G471357 or GRMZM2G136042 or GRMZM2G471357 or GRMZM2G115209 or GRMZM2G471357 or AC205413.4_FG001 or GRMZM2G471357 or AC230013.2_FG002 or GRMZM2G471357 or GRMZM2G023840 or GRMZM2G471357 or GRMZM2G116846 or GRMZM2G471357 or GRMZM2G061230 or GRMZM2G471357 or GRMZM2G103169 or GRMZM2G471357 or GRMZM2G410175 or GRMZM2G471357 or GRMZM2G341934 or GRMZM2G471357 or GRMZM2G150134 or GRMZM2G471357 or GRMZM2G439422 or GRMZM2G471357 or GRMZM2G047456 or GRMZM2G471357 or GRMZM2G116823 or GRMZM2G471357 or GRMZM2G033985 or GRMZM2G471357 or GRMZM2G176085 or GRMZM2G471357 or GRMZM2G177792 or GRMZM2G471357 or GRMZM2G313184 or GRMZM2G471357 or AC197758.3_FG004 or GRMZM2G471357 or AC211164.5_FG004 or GRMZM2G471357 or GRMZM2G085198 or GRMZM2G471357 or GRMZM2G130904 or GRMZM2G471357 or GRMZM2G160327 or GRMZM2G471357 or GRMZM2G448051 or GRMZM2G471357 or GRMZM2G104109 or GRMZM2G025441 or GRMZM2G442008 or GRMZM2G025441 or GRMZM2G010640 or GRMZM2G025441 or GRMZM2G063435 or GRMZM2G025441 or GRMZM2G089982 or GRMZM2G025441 or GRMZM2G095404 or GRMZM2G025441 or GRMZM2G103342 or GRMZM2G025441 or GRMZM2G136042 or GRMZM2G025441 or GRMZM2G115209 or GRMZM2G025441 or AC205413.4_FG001 or GRMZM2G025441 or AC230013.2_FG002 or GRMZM2G025441 or GRMZM2G023840 or GRMZM2G025441 or GRMZM2G116846 or GRMZM2G025441 or GRMZM2G061230 or GRMZM2G025441 or GRMZM2G103169 or GRMZM2G025441 or GRMZM2G410175 or GRMZM2G025441 or GRMZM2G341934 or GRMZM2G025441 or GRMZM2G150134 or GRMZM2G025441 or GRMZM2G439422 or GRMZM2G025441 or GRMZM2G047456 or GRMZM2G025441 or GRMZM2G116823 or GRMZM2G025441 or GRMZM2G033985 or GRMZM2G025441 or GRMZM2G176085 or GRMZM2G025441 or GRMZM2G177792 or GRMZM2G025441 or GRMZM2G313184 or GRMZM2G025441 or AC197758.3_FG004 or GRMZM2G025441 or AC211164.5_FG004 or GRMZM2G025441 or GRMZM2G085198 or GRMZM2G025441 or GRMZM2G130904 or GRMZM2G025441 or GRMZM2G160327 or GRMZM2G025441 or GRMZM2G448051 or GRMZM2G025441 or GRMZM2G104109 or GRMZM2G442008 or GRMZM2G010640 or GRMZM2G442008 or GRMZM2G063435 or GRMZM2G442008 or GRMZM2G089982 or GRMZM2G442008 or GRMZM2G095404 or GRMZM2G442008 or GRMZM2G103342 or GRMZM2G442008 or GRMZM2G136042 or GRMZM2G442008 or GRMZM2G115209 or GRMZM2G442008 or AC205413.4_FG001 or GRMZM2G442008 or AC230013.2_FG002 or GRMZM2G442008 or GRMZM2G023840 or GRMZM2G442008 or GRMZM2G116846 or GRMZM2G442008 or GRMZM2G061230 or GRMZM2G442008 or GRMZM2G103169 or GRMZM2G442008 or GRMZM2G410175 or GRMZM2G442008 or GRMZM2G341934 or GRMZM2G442008 or GRMZM2G150134 or GRMZM2G442008 or GRMZM2G439422 or GRMZM2G442008 or GRMZM2G047456 or GRMZM2G442008 or GRMZM2G116823 or GRMZM2G442008 or GRMZM2G033985 or GRMZM2G442008 or GRMZM2G176085 or GRMZM2G442008 or GRMZM2G177792 or GRMZM2G442008 or GRMZM2G313184 or GRMZM2G442008 or AC197758.3_FG004 or GRMZM2G442008 or AC211164.5_FG004 or GRMZM2G442008 or GRMZM2G085198 or GRMZM2G442008 or GRMZM2G130904 or GRMZM2G442008 or GRMZM2G160327 or GRMZM2G442008 or GRMZM2G448051 or GRMZM2G442008 or GRMZM2G104109 or GRMZM2G010640 or GRMZM2G063435 or GRMZM2G010640 or GRMZM2G089982 or GRMZM2G010640 or GRMZM2G095404 or GRMZM2G010640 or GRMZM2G103342 or GRMZM2G010640 or GRMZM2G136042 or GRMZM2G010640 or GRMZM2G115209 or GRMZM2G010640 or AC205413.4_FG001 or GRMZM2G010640 or AC230013.2_FG002 or GRMZM2G010640 or GRMZM2G023840 or GRMZM2G010640 or GRMZM2G116846 or GRMZM2G010640 or GRMZM2G061230 or GRMZM2G010640 or GRMZM2G103169 or GRMZM2G010640 or GRMZM2G410175 or GRMZM2G010640 or GRMZM2G341934 or GRMZM2G010640 or GRMZM2G150134 or GRMZM2G010640 or GRMZM2G439422 or GRMZM2G010640 or GRMZM2G047456 or GRMZM2G010640 or GRMZM2G116823 or GRMZM2G010640 or GRMZM2G033985 or GRMZM2G010640 or GRMZM2G176085 or GRMZM2G010640 or GRMZM2G177792 or GRMZM2G010640 or GRMZM2G313184 or GRMZM2G010640 or AC197758.3_FG004 or GRMZM2G010640 or AC211164.5_FG004 or GRMZM2G010640 or GRMZM2G085198 or GRMZM2G010640 or GRMZM2G130904 or GRMZM2G010640 or GRMZM2G160327 or GRMZM2G010640 or GRMZM2G448051 or GRMZM2G010640 or GRMZM2G104109 or GRMZM2G063435 or GRMZM2G089982 or GRMZM2G063435 or GRMZM2G095404 or GRMZM2G063435 or GRMZM2G103342 or GRMZM2G063435 or GRMZM2G136042 or GRMZM2G063435 or GRMZM2G115209 or GRMZM2G063435 or AC205413.4_FG001 or GRMZM2G063435 or AC230013.2_FG002 or GRMZM2G063435 or GRMZM2G023840 or GRMZM2G063435 or GRMZM2G116846 or GRMZM2G063435 or GRMZM2G061230 or GRMZM2G063435 or GRMZM2G103169 or GRMZM2G063435 or GRMZM2G410175 or GRMZM2G063435 or GRMZM2G341934 or GRMZM2G063435 or GRMZM2G150134 or GRMZM2G063435 or GRMZM2G439422 or GRMZM2G063435 or GRMZM2G047456 or GRMZM2G063435 or GRMZM2G116823 or GRMZM2G063435 or GRMZM2G033985 or GRMZM2G063435 or GRMZM2G176085 or GRMZM2G063435 or GRMZM2G177792 or GRMZM2G063435 or GRMZM2G313184 or GRMZM2G063435 or AC197758.3_FG004 or GRMZM2G063435 or AC211164.5_FG004 or GRMZM2G063435 or GRMZM2G085198 or GRMZM2G063435 or GRMZM2G130904 or GRMZM2G063435 or GRMZM2G160327 or GRMZM2G063435 or GRMZM2G448051 or GRMZM2G063435 or GRMZM2G104109 or GRMZM2G089982 or GRMZM2G095404 or GRMZM2G089982 or GRMZM2G103342 or GRMZM2G089982 or GRMZM2G136042 or GRMZM2G089982 or GRMZM2G115209 or GRMZM2G089982 or AC205413.4_FG001 or GRMZM2G089982 or AC230013.2_FG002 or GRMZM2G089982 or GRMZM2G023840 or GRMZM2G089982 or GRMZM2G116846 or GRMZM2G089982 or GRMZM2G061230 or GRMZM2G089982 or GRMZM2G103169 or GRMZM2G089982 or GRMZM2G410175 or GRMZM2G089982 or GRMZM2G341934 or GRMZM2G089982 or GRMZM2G150134 or GRMZM2G089982 or GRMZM2G439422 or GRMZM2G089982 or GRMZM2G047456 or GRMZM2G089982 or GRMZM2G116823 or GRMZM2G089982 or GRMZM2G033985 or GRMZM2G089982 or GRMZM2G176085 or GRMZM2G089982 or GRMZM2G177792 or GRMZM2G089982 or GRMZM2G313184 or GRMZM2G089982 or AC197758.3_FG004 or GRMZM2G089982 or AC211164.5_FG004 or GRMZM2G089982 or GRMZM2G085198 or GRMZM2G089982 or GRMZM2G130904 or GRMZM2G089982 or GRMZM2G160327 or GRMZM2G089982 or GRMZM2G448051 or GRMZM2G089982 or GRMZM2G104109 or GRMZM2G095404 or GRMZM2G103342 or GRMZM2G095404 or GRMZM2G136042 or GRMZM2G095404 or GRMZM2G115209 or GRMZM2G095404 or AC205413.4_FG001 or GRMZM2G095404 or AC230013.2_FG002 or GRMZM2G095404 or GRMZM2G023840 or GRMZM2G095404 or GRMZM2G116846 or GRMZM2G095404 or GRMZM2G061230 or GRMZM2G095404 or GRMZM2G103169 or GRMZM2G095404 or GRMZM2G410175 or GRMZM2G095404 or GRMZM2G341934 or GRMZM2G095404 or GRMZM2G150134 or GRMZM2G095404 or GRMZM2G439422 or GRMZM2G095404 or GRMZM2G047456 or GRMZM2G095404 or GRMZM2G116823 or GRMZM2G095404 or GRMZM2G033985 or GRMZM2G095404 or GRMZM2G176085 or GRMZM2G095404 or GRMZM2G177792 or GRMZM2G095404 or GRMZM2G313184 or GRMZM2G095404 or AC197758.3_FG004 or GRMZM2G095404 or AC211164.5_FG004 or GRMZM2G095404 or GRMZM2G085198 or GRMZM2G095404 or GRMZM2G130904 or GRMZM2G095404 or GRMZM2G160327 or GRMZM2G095404 or GRMZM2G448051 or GRMZM2G095404 or GRMZM2G104109 or GRMZM2G103342 or GRMZM2G136042 or GRMZM2G103342 or GRMZM2G115209 or GRMZM2G103342 or AC205413.4_FG001 or GRMZM2G103342 or AC230013.2_FG002 or GRMZM2G103342 or GRMZM2G023840 or GRMZM2G103342 or GRMZM2G116846 or GRMZM2G103342 or GRMZM2G061230 or GRMZM2G103342 or GRMZM2G103169 or GRMZM2G103342 or GRMZM2G410175 or GRMZM2G103342 or GRMZM2G341934 or GRMZM2G103342 or GRMZM2G150134 or GRMZM2G103342 or GRMZM2G439422 or GRMZM2G103342 or GRMZM2G047456 or GRMZM2G103342 or GRMZM2G116823 or GRMZM2G103342 or GRMZM2G033985 or GRMZM2G103342 or GRMZM2G176085 or GRMZM2G103342 or GRMZM2G177792 or GRMZM2G103342 or GRMZM2G313184 or GRMZM2G103342 or AC197758.3_FG004 or GRMZM2G103342 or AC211164.5_FG004 or GRMZM2G103342 or GRMZM2G085198 or GRMZM2G103342 or GRMZM2G130904 or GRMZM2G103342 or GRMZM2G160327 or GRMZM2G103342 or GRMZM2G448051 or GRMZM2G103342 or GRMZM2G104109 or GRMZM2G136042 or GRMZM2G115209 or GRMZM2G136042 or AC205413.4_FG001 or GRMZM2G136042 or AC230013.2_FG002 or GRMZM2G136042 or GRMZM2G023840 or GRMZM2G136042 or GRMZM2G116846 or GRMZM2G136042 or GRMZM2G061230 or GRMZM2G136042 or GRMZM2G103169 or GRMZM2G136042 or GRMZM2G410175 or GRMZM2G136042 or GRMZM2G341934 or GRMZM2G136042 or GRMZM2G150134 or GRMZM2G136042 or GRMZM2G439422 or GRMZM2G136042 or GRMZM2G047456 or GRMZM2G136042 or GRMZM2G116823 or GRMZM2G136042 or GRMZM2G033985 or GRMZM2G136042 or GRMZM2G176085 or GRMZM2G136042 or GRMZM2G177792 or GRMZM2G136042 or GRMZM2G313184 or GRMZM2G136042 or AC197758.3_FG004 or GRMZM2G136042 or AC211164.5_FG004 or GRMZM2G136042 or GRMZM2G085198 or GRMZM2G136042 or GRMZM2G130904 or GRMZM2G136042 or GRMZM2G160327 or GRMZM2G136042 or GRMZM2G448051 or GRMZM2G136042 or GRMZM2G104109 or GRMZM2G115209 or AC205413.4_FG001 or GRMZM2G115209 or AC230013.2_FG002 or GRMZM2G115209 or GRMZM2G023840 or GRMZM2G115209 or GRMZM2G116846 or GRMZM2G115209 or GRMZM2G061230 or GRMZM2G115209 or GRMZM2G103169 or GRMZM2G115209 or GRMZM2G410175 or GRMZM2G115209 or GRMZM2G341934 or GRMZM2G115209 or GRMZM2G150134 or GRMZM2G115209 or GRMZM2G439422 or GRMZM2G115209 or GRMZM2G047456 or GRMZM2G115209 or GRMZM2G116823 or GRMZM2G115209 or GRMZM2G033985 or GRMZM2G115209 or GRMZM2G176085 or GRMZM2G115209 or GRMZM2G177792 or GRMZM2G115209 or GRMZM2G313184 or GRMZM2G115209 or AC197758.3_FG004 or GRMZM2G115209 or AC211164.5_FG004 or GRMZM2G115209 or GRMZM2G085198 or GRMZM2G115209 or GRMZM2G130904 or GRMZM2G115209 or GRMZM2G160327 or GRMZM2G115209 or GRMZM2G448051 or GRMZM2G115209 or GRMZM2G104109 or AC205413.4_FG001 or AC230013.2_FG002 or AC205413.4_FG001 or GRMZM2G023840 or AC205413.4_FG001 or GRMZM2G116846 or AC205413.4_FG001 or GRMZM2G061230 or AC205413.4_FG001 or GRMZM2G103169 or AC205413.4_FG001 or GRMZM2G410175 or AC205413.4_FG001 or GRMZM2G341934 or AC205413.4_FG001 or GRMZM2G150134 or AC205413.4_FG001 or GRMZM2G439422 or AC205413.4_FG001 or GRMZM2G047456 or AC205413.4_FG001 or GRMZM2G116823 or AC205413.4_FG001 or GRMZM2G033985 or AC205413.4_FG001 or GRMZM2G176085 or AC205413.4_FG001 or GRMZM2G177792 or AC205413.4_FG001 or GRMZM2G313184 or AC205413.4_FG001 or AC197758.3_FG004 or AC205413.4_FG001 or AC211164.5_FG004 or AC205413.4_FG001 or GRMZM2G085198 or AC205413.4_FG001 or GRMZM2G130904 or AC205413.4_FG001 or GRMZM2G160327 or AC205413.4_FG001 or GRMZM2G448051 or AC205413.4_FG001 or GRMZM2G104109 or AC230013.2_FG002 or GRMZM2G023840 or AC230013.2_FG002 or GRMZM2G116846 or AC230013.2_FG002 or GRMZM2G061230 or AC230013.2_FG002 or GRMZM2G103169 or AC230013.2_FG002 or GRMZM2G410175 or AC230013.2_FG002 or GRMZM2G341934 or AC230013.2_FG002 or GRMZM2G150134 or AC230013.2_FG002 or GRMZM2G439422 or AC230013.2_FG002 or GRMZM2G047456 or AC230013.2_FG002 or GRMZM2G116823 or AC230013.2_FG002 or GRMZM2G033985 or AC230013.2_FG002 or GRMZM2G176085 or AC230013.2_FG002 or GRMZM2G177792 or AC230013.2_FG002 or GRMZM2G313184 or AC230013.2_FG002 or AC197758.3_FG004 or AC230013.2_FG002 or AC211164.5_FG004 or AC230013.2_FG002 or GRMZM2G085198 or AC230013.2_FG002 or GRMZM2G130904 or AC230013.2_FG002 or GRMZM2G160327 or AC230013.2_FG002 or GRMZM2G448051 or AC230013.2_FG002 or GRMZM2G104109 or GRMZM2G023840 or GRMZM2G116846 or GRMZM2G023840 or GRMZM2G061230 or GRMZM2G023840 or GRMZM2G103169 or GRMZM2G023840 or GRMZM2G410175 or GRMZM2G023840 or GRMZM2G341934 or GRMZM2G023840 or GRMZM2G150134 or GRMZM2G023840 or GRMZM2G439422 or GRMZM2G023840 or GRMZM2G047456 or GRMZM2G023840 or GRMZM2G116823 or GRMZM2G023840 or GRMZM2G033985 or GRMZM2G023840 or GRMZM2G176085 or GRMZM2G023840 or GRMZM2G177792 or GRMZM2G023840 or GRMZM2G313184 or GRMZM2G023840 or AC197758.3_FG004 or GRMZM2G023840 or AC211164.5_FG004 or GRMZM2G023840 or GRMZM2G085198 or GRMZM2G023840 or GRMZM2G130904 or GRMZM2G023840 or GRMZM2G160327 or GRMZM2G023840 or GRMZM2G448051 or GRMZM2G023840 or GRMZM2G104109 or GRMZM2G116846 or GRMZM2G061230 or GRMZM2G116846 or GRMZM2G103169 or GRMZM2G116846 or GRMZM2G410175 or GRMZM2G116846 or GRMZM2G341934 or GRMZM2G116846 or GRMZM2G150134 or GRMZM2G116846 or GRMZM2G439422 or GRMZM2G116846 or GRMZM2G047456 or GRMZM2G116846 or GRMZM2G116823 or GRMZM2G116846 or GRMZM2G033985 or GRMZM2G116846 or GRMZM2G176085 or GRMZM2G116846 or GRMZM2G177792 or GRMZM2G116846 or GRMZM2G313184 or GRMZM2G116846 or AC197758.3_FG004 or GRMZM2G116846 or AC211164.5_FG004 or GRMZM2G116846 or GRMZM2G085198 or GRMZM2G116846 or GRMZM2G130904 or GRMZM2G116846 or GRMZM2G160327 or GRMZM2G116846 or GRMZM2G448051 or GRMZM2G116846 or GRMZM2G104109 or GRMZM2G061230 or GRMZM2G103169 or GRMZM2G061230 or GRMZM2G410175 or GRMZM2G061230 or GRMZM2G341934 or GRMZM2G061230 or GRMZM2G150134 or GRMZM2G061230 or GRMZM2G439422 or GRMZM2G061230 or GRMZM2G047456 or GRMZM2G061230 or GRMZM2G116823 or GRMZM2G061230 or GRMZM2G033985 or GRMZM2G061230 or GRMZM2G176085 or GRMZM2G061230 or GRMZM2G177792 or GRMZM2G061230 or GRMZM2G313184 or GRMZM2G061230 or AC197758.3_FG004 or GRMZM2G061230 or AC211164.5_FG004 or GRMZM2G061230 or GRMZM2G085198 or GRMZM2G061230 or GRMZM2G130904 or GRMZM2G061230 or GRMZM2G160327 or GRMZM2G061230 or GRMZM2G448051 or GRMZM2G061230 or GRMZM2G104109 or GRMZM2G103169 or GRMZM2G410175 or GRMZM2G103169 or GRMZM2G341934 or GRMZM2G103169 or GRMZM2G150134 or GRMZM2G103169 or GRMZM2G439422 or GRMZM2G103169 or GRMZM2G047456 or GRMZM2G103169 or GRMZM2G116823 or GRMZM2G103169 or GRMZM2G033985 or GRMZM2G103169 or GRMZM2G176085 or GRMZM2G103169 or GRMZM2G177792 or GRMZM2G103169 or GRMZM2G313184 or GRMZM2G103169 or AC197758.3_FG004 or GRMZM2G103169 or AC211164.5_FG004 or GRMZM2G103169 or GRMZM2G085198 or GRMZM2G103169 or GRMZM2G130904 or GRMZM2G103169 or GRMZM2G160327 or GRMZM2G103169 or GRMZM2G448051 or GRMZM2G103169 or GRMZM2G104109 or GRMZM2G410175 or GRMZM2G341934 or GRMZM2G410175 or GRMZM2G150134 or GRMZM2G410175 or GRMZM2G439422 or GRMZM2G410175 or GRMZM2G047456 or GRMZM2G410175 or GRMZM2G116823 or GRMZM2G410175 or GRMZM2G033985 or GRMZM2G410175 or GRMZM2G176085 or GRMZM2G410175 or GRMZM2G177792 or GRMZM2G410175 or GRMZM2G313184 or GRMZM2G410175 or AC197758.3_FG004 or GRMZM2G410175 or AC211164.5_FG004 or GRMZM2G410175 or GRMZM2G085198 or GRMZM2G410175 or GRMZM2G130904 or GRMZM2G410175 or GRMZM2G160327 or GRMZM2G410175 or GRMZM2G448051 or GRMZM2G410175 or GRMZM2G104109 or GRMZM2G341934 or GRMZM2G150134 or GRMZM2G341934 or GRMZM2G439422 or GRMZM2G341934 or GRMZM2G047456 or GRMZM2G341934 or GRMZM2G116823 or GRMZM2G341934 or GRMZM2G033985 or GRMZM2G341934 or GRMZM2G176085 or GRMZM2G341934 or GRMZM2G177792 or GRMZM2G341934 or GRMZM2G313184 or GRMZM2G341934 or AC197758.3_FG004 or GRMZM2G341934 or AC211164.5_FG004 or GRMZM2G341934 or GRMZM2G085198 or GRMZM2G341934 or GRMZM2G130904 or GRMZM2G341934 or GRMZM2G160327 or GRMZM2G341934 or GRMZM2G448051 or GRMZM2G341934 or GRMZM2G104109 or GRMZM2G150134 or GRMZM2G439422 or GRMZM2G150134 or GRMZM2G047456 or GRMZM2G150134 or GRMZM2G116823 or GRMZM2G150134 or GRMZM2G033985 or GRMZM2G150134 or GRMZM2G176085 or GRMZM2G150134 or GRMZM2G177792 or GRMZM2G150134 or GRMZM2G313184 or GRMZM2G150134 or AC197758.3_FG004 or GRMZM2G150134 or AC211164.5_FG004 or GRMZM2G150134 or GRMZM2G085198 or GRMZM2G150134 or GRMZM2G130904 or GRMZM2G150134 or GRMZM2G160327 or GRMZM2G150134 or GRMZM2G448051 or GRMZM2G150134 or GRMZM2G104109 or GRMZM2G439422 or GRMZM2G047456 or GRMZM2G439422 or GRMZM2G116823 or GRMZM2G439422 or GRMZM2G033985 or GRMZM2G439422 or GRMZM2G176085 or GRMZM2G439422 or GRMZM2G177792 or GRMZM2G439422 or GRMZM2G313184 or GRMZM2G439422 or AC197758.3_FG004 or GRMZM2G439422 or AC211164.5_FG004 or GRMZM2G439422 or GRMZM2G085198 or GRMZM2G439422 or GRMZM2G130904 or GRMZM2G439422 or GRMZM2G160327 or GRMZM2G439422 or GRMZM2G448051 or GRMZM2G439422 or GRMZM2G104109 or GRMZM2G047456 or GRMZM2G116823 or GRMZM2G047456 or GRMZM2G033985 or GRMZM2G047456 or GRMZM2G176085 or GRMZM2G047456 or GRMZM2G177792 or GRMZM2G047456 or GRMZM2G313184 or GRMZM2G047456 or AC197758.3_FG004 or GRMZM2G047456 or AC211164.5_FG004 or GRMZM2G047456 or GRMZM2G085198 or GRMZM2G047456 or GRMZM2G130904 or GRMZM2G047456 or GRMZM2G160327 or GRMZM2G047456 or GRMZM2G448051 or GRMZM2G047456 or GRMZM2G104109 or GRMZM2G116823 or GRMZM2G033985 or GRMZM2G116823 or GRMZM2G176085 or GRMZM2G116823 or GRMZM2G177792 or GRMZM2G116823 or GRMZM2G313184 or GRMZM2G116823 or AC197758.3_FG004 or GRMZM2G116823 or AC211164.5_FG004 or GRMZM2G116823 or GRMZM2G085198 or GRMZM2G116823 or GRMZM2G130904 or GRMZM2G116823 or GRMZM2G160327 or GRMZM2G116823 or GRMZM2G448051 or GRMZM2G116823 or GRMZM2G104109 or GRMZM2G033985 or GRMZM2G176085 or GRMZM2G033985 or GRMZM2G177792 or GRMZM2G033985 or GRMZM2G313184 or GRMZM2G033985 or AC197758.3_FG004 or GRMZM2G033985 or AC211164.5_FG004 or GRMZM2G033985 or GRMZM2G085198 or GRMZM2G033985 or GRMZM2G130904 or GRMZM2G033985 or GRMZM2G160327 or GRMZM2G033985 or GRMZM2G448051 or GRMZM2G033985 or GRMZM2G104109 or GRMZM2G176085 or GRMZM2G177792 or GRMZM2G176085 or GRMZM2G313184 or GRMZM2G176085 or AC197758.3_FG004 or GRMZM2G176085 or AC211164.5_FG004 or GRMZM2G176085 or GRMZM2G085198 or GRMZM2G176085 or GRMZM2G130904 or GRMZM2G176085 or GRMZM2G160327 or GRMZM2G176085 or GRMZM2G448051 or GRMZM2G176085 or GRMZM2G104109 or GRMZM2G177792 or GRMZM2G313184 or GRMZM2G177792 or AC197758.3_FG004 or GRMZM2G177792 or AC211164.5_FG004 or GRMZM2G177792 or GRMZM2G085198 or GRMZM2G177792 or GRMZM2G130904 or GRMZM2G177792 or GRMZM2G160327 or GRMZM2G177792 or GRMZM2G448051 or GRMZM2G177792 or GRMZM2G104109 or GRMZM2G313184 or AC197758.3_FG004 or GRMZM2G313184 or AC211164.5_FG004 or GRMZM2G313184 or GRMZM2G085198 or GRMZM2G313184 or GRMZM2G130904 or GRMZM2G313184 or GRMZM2G160327 or GRMZM2G313184 or GRMZM2G448051 or GRMZM2G313184 or GRMZM2G104109 or AC197758.3_FG004 or AC211164.5_FG004 or AC197758.3_FG004 or GRMZM2G085198 or AC197758.3_FG004 or GRMZM2G130904 or AC197758.3_FG004 or GRMZM2G160327 or AC197758.3_FG004 or GRMZM2G448051 or AC197758.3_FG004 or GRMZM2G104109 or AC211164.5_FG004 or GRMZM2G085198 or AC211164.5_FG004 or GRMZM2G130904 or AC211164.5_FG004 or GRMZM2G160327 or AC211164.5_FG004 or GRMZM2G448051 or AC211164.5_FG004 or GRMZM2G104109 or GRMZM2G085198 or GRMZM2G130904 or GRMZM2G085198 or GRMZM2G160327 or GRMZM2G085198 or GRMZM2G448051 or GRMZM2G085198 or GRMZM2G104109 or GRMZM2G130904 or GRMZM2G160327 or GRMZM2G130904 or GRMZM2G448051 or GRMZM2G130904 or GRMZM2G104109 or GRMZM2G160327 or GRMZM2G448051 or GRMZM2G160327 or GRMZM2G104109 or GRMZM2G448051 or GRMZM2G104109.
- 4-Coumarate → 4-Hydroxystyrene + CO2 in the cytosol. phenylacrylic acid decarboxylase, encoded by GRMZM2G042269.
- 4-Coumarate → 4-Hydroxystyrene + CO2 in the compartment p. phenylacrylic acid decarboxylase, encoded by GRMZM2G042269.
- 4-Coumarate → 4-Hydroxystyrene + CO2 in the compartment x. phenylacrylic acid decarboxylase, encoded by GRMZM2G042269.
- Caffeate + S-Adenosyl-L-Methionine → Ferulate + Adenosyl-Homo-Cys in the compartment x. S-Adenosyl-L-methionine 3,4-dihydroxy-trans-cinnamate 3-O-methyltransferase, encoded by AC196475.3_FG or GRMZM2G423331 or bm3.
- Ferulate + ATP + CoA → Feruloyl-CoA + AMP + Diphosphate in the compartment x. Ferulate CoA ligase (AMP-forming), encoded by GRMZM2G096020 or GRMZM2G145179 or GRMZM2G055320 or GRMZM2G054013 or GRMZM2G122787 or GRMZM2G075333 or GRMZM2G174732 or GRMZM2G048522.
- Feruloyl-CoA → 5-Hydroxy-Feruloyl-CoA in the compartment x. rxn04438, no gene assigned.
- 5-Hydroxy-Feruloyl-CoA + S-Adenosyl-L-Methionine → Sinapoyl-CoA + Adenosyl-Homo-Cys in the compartment x. S-adenosyl-L-methionine caffeoyl-CoA 3-O-methyltransferase, encoded by NP_001131288.
- Sinapoyl-CoA + H+ + NADPH → Sinapaldehyde + CoA + NADP in the compartment x. sinapoyl aldehyde NADP+ oxidoreductase (CoA-sinapoylating), encoded by GRMZM2G131205.
- H2O + NAD + Sinapaldehyde → H+ + NADH + Sinapate in the compartment x. sinapoyl aldehyde NAD oxidoreductase, encoded by GRMZM2G071021.
- Sinapate + ATP + CoA → AMP + Diphosphate + Sinapoyl-CoA in the compartment x. Sinapate CoA ligase (AMP-forming) (fwd), encoded by GRMZM2G096020 or GRMZM2G145179 or GRMZM2G055320 or GRMZM2G054013 or GRMZM2G122787 or GRMZM5G805585 or GRMZM2G091643 or GRMZM2G075333 or GRMZM2G174732 or GRMZM2G014651 or GRMZM2G433624 or GRMZM2G048522.
- AMP + Diphosphate + Sinapoyl-CoA → Sinapate + ATP + CoA in the compartment x. Sinapate CoA ligase (AMP-forming) (rev), encoded by GRMZM2G096020 or GRMZM2G145179 or GRMZM2G055320 or GRMZM2G054013 or GRMZM2G122787 or GRMZM5G805585 or GRMZM2G091643 or GRMZM2G075333 or GRMZM2G174732 or GRMZM2G014651 or GRMZM2G433624 or GRMZM2G048522.
- UDP-Glucose + Sinapate → 1-O-Sinapoyl-Beta-D-Glucose + UDP in the compartment x. UDPglucose sinapate D-glucosyltransferase (fwd), encoded by GRMZM2G050748.
- 1-O-Sinapoyl-Beta-D-Glucose + UDP → UDP-Glucose + Sinapate in the compartment x. UDPglucose sinapate D-glucosyltransferase (rev), encoded by GRMZM2G050748.
- Choline + 1-O-Sinapoyl-Beta-D-Glucose → Alpha-Glucose + O-Sinapoylcholine in the compartment x. 1-O-(4-Hydroxy-3,5-dimethoxycinnamoyl)-beta-D-glucose choline 1-O-(4-Hydroxy-3,5-dimethoxycinnamoyl)transferase (rev), encoded by GRMZM2G347743.
- Alpha-Glucose + O-Sinapoylcholine → Choline + 1-O-Sinapoyl-Beta-D-Glucose in the compartment x. 1-O-(4-Hydroxy-3,5-dimethoxycinnamoyl)-beta-D-glucose choline 1-O-(4-Hydroxy-3,5-dimethoxycinnamoyl)transferase (fwd), encoded by GRMZM2G347743.
- (S)-Malate + 1-O-Sinapoyl-Beta-D-Glucose → Sinapoyl Malate + Alpha-Glucose in the compartment x. 1-O-Sinapoyl-beta-D-glucose (S)-malate O-sinapoyltransferase (fwd), encoded by GRMZM2G347743.
- Sinapoyl Malate + Alpha-Glucose → (S)-Malate + 1-O-Sinapoyl-Beta-D-Glucose in the compartment x. 1-O-Sinapoyl-beta-D-glucose (S)-malate O-sinapoyltransferase (rev), encoded by GRMZM2G347743.
- O-Sinapoylcholine + H2O → Choline + Sinapate in the compartment x. Sinapoylcholine sinapohydrolase, no gene assigned.
- AMP + Diphosphate + 5-Hydroxy-Feruloyl-CoA → 5-Hydroxy-Ferulic-Acid + ATP + CoA in the compartment x. 4-coumarate CoA ligase (AMP-forming) (rev), encoded by GRMZM2G048522 or GRMZM2G055320 or GRMZM2G122787 or GRMZM2G054013 or GRMZM5G805585 or GRMZM2G091643 or GRMZM2G075333 or GRMZM2G174732 or GRMZM2G145179 or GRMZM2G014651 or GRMZM2G096020 or GRMZM2G433624.
- 5-Hydroxy-Ferulic-Acid + ATP + CoA → AMP + Diphosphate + 5-Hydroxy-Feruloyl-CoA in the compartment x. 4-coumarate CoA ligase (AMP-forming) (fwd), encoded by GRMZM2G048522 or GRMZM2G055320 or GRMZM2G122787 or GRMZM2G054013 or GRMZM5G805585 or GRMZM2G091643 or GRMZM2G075333 or GRMZM2G174732 or GRMZM2G145179 or GRMZM2G014651 or GRMZM2G096020 or GRMZM2G433624.
- S-Adenosyl-L-Methionine + Caffeate → Ferulate + Adenosyl-Homo-Cys in the d. S-Adenosyl-L-methionine 3,4-dihydroxy-trans-cinnamate 3-O-methyltransferase, encoded by AC196475.3_FG or GRMZM2G423331 or bm3.
- Ferulate + Oxygen + H+ + NADPH → H2O + NADP + 5-Hydroxy-Ferulic-Acid in the d. rxn02554, encoded by GRMZM2G140817 or GRMZM2G134270 or GRMZM2G140817 or GRMZM2G065635 or GRMZM2G140817 or GRMZM2G454425 or GRMZM2G140817 or AC210173.4_FG005 or GRMZM2G134270 or GRMZM2G065635 or GRMZM2G134270 or GRMZM2G454425 or GRMZM2G134270 or AC210173.4_FG005 or GRMZM2G065635 or GRMZM2G454425 or GRMZM2G065635 or AC210173.4_FG005 or GRMZM2G454425 or AC210173.4_FG005.
- 5-Hydroxy-Ferulic-Acid + S-Adenosyl-L-Methionine → Sinapate + Adenosyl-Homo-Cys in the d. S-Adenosyl-L-methionine 3,4-dihydroxy-trans-cinnamate 3-O-methyltransferase, encoded by GRMZM2G423331 or bm3.
- Caffeate → 3,4-Dihydroxystyrene + CO2 in the compartment x. rxn02415, encoded by GRMZM2G042269.